One subsystem of KBase model GCF_000940845.1, a genome-scale metabolic model of Propionibacterium freudenreichii subsp. freudenreichii: 15 reactions and 22 genes.
The model file names no subsystems; reactions are grouped by the subsystem or pathway that their identifiers have in BiGG, VMH, KEGG or MetaCyc, so a group may be only a fragment of its pathway.

reaction | equation | compartment | EC | gene rule | PMID
hydrogenase (ubiquinone-8: 2 protons) | 2 H+ [cytosol] + H2 [cytosol] + Ubiquinone-8 [cytosol] → 2 H+ [extracellular space] + Ubiquinol-8 [cytosol] | several | 1.18.99.1 | RM25_RS00880 | -
succinate dehyrdogenase | FADH2 + Ubiquinone-8 → FAD + H+ + Ubiquinol-8 | cytosol | - | RM25_RS06660 and RM25_RS06155 and RM25_RS06150 and RM25_RS06655 | -
NAD(P) transhydrogenase | NADH [cytosol] + NADP [cytosol] + 2 H+ [extracellular space] ⇌ NAD [cytosol] + NADPH [cytosol] + 2 H+ [cytosol] | several | 1.6.1.1 | RM25_RS10005 and pntB [RM25_RS10000] | -
lactate oxidation | L-Lactate + Ubiquinone-8 → Pyruvate + Ubiquinol-8 | cytosol | 1.1.2.3 | RM25_RS04460 and RM25_RS05095 | -
Nitrate reductase (Ubiquinol-8) | 2 H+ [cytosol] + Nitrate [cytosol] + Ubiquinol-8 [cytosol] → H2O [cytosol] + 2 H+ [extracellular space] + Nitrite [cytosol] + Ubiquinone-8 [cytosol] | several | 1.7.99.4 | narI [RM25_RS10150] and RM25_RS10135 and RM25_RS10155 and narH [RM25_RS10140] | -
Nitrate reductase (Menaquinol-8) | 2 H+ [cytosol] + Nitrate [cytosol] + Menaquinol 8 [cytosol] ⇌ H2O [cytosol] + 2 H+ [extracellular space] + Nitrite [cytosol] + Menaquinone 8 [cytosol] | several | - | narI [RM25_RS10150] and RM25_RS10135 and RM25_RS10155 and narH [RM25_RS10140] | -
Trimethylamine N-oxide reductase (menaquinol 8) | H+ + (CH3)3NO + Menaquinol 8 ⇌ H2O + (CH3)3N + Menaquinone 8 | cytosol | - | RM25_RS09690 and RM25_RS09695 and RM25_RS09685 | -
Trimethylamine N-oxide reductase (demethylmenaquinol 8) | H+ + (CH3)3NO + 2-Demethylmenaquinol 8 ⇌ H2O + (CH3)3N + 2-Demethylmenaquinone 8 | cytosol | - | RM25_RS09690 and RM25_RS09695 and RM25_RS09685 | -
NADH dehydrogenase (demethylmenaquinone-8 & 2.8 protons) | NADH [cytosol] + 3.8 H+ [cytosol] + 2-Demethylmenaquinone 8 [cytosol] ⇌ NAD [cytosol] + 2.8 H+ [extracellular space] + 2-Demethylmenaquinol 8 [cytosol] | several | 1.6.5.3 | RM25_RS00590 | -
Dimethyl sulfoxide reductase (Demethylmenaquinol 8) | DMSO + 2-Demethylmenaquinol 8 ⇌ H2O + Methyl sulfide + 2-Demethylmenaquinone 8 | cytosol | - | RM25_RS09690 and RM25_RS09695 and RM25_RS09685 | -
Dimethyl sulfoxide reductase (Menaquinol 8) | DMSO + Menaquinol 8 ⇌ H2O + Methyl sulfide + Menaquinone 8 | cytosol | - | RM25_RS09690 and RM25_RS09695 and RM25_RS09685 | -
NADH dehydrogenase (menaquinone-8 & 2 protons) | NADH [cytosol] + 3 H+ [cytosol] + Menaquinone 8 [cytosol] → NAD [cytosol] + 2 H+ [extracellular space] + Menaquinol 8 [cytosol] | several | 1.6.5.3 | RM25_RS00590 | -
cytochrome oxidase bd (menaquinol-8: 2 protons) | 0.5 O2 [cytosol] + 2 H+ [cytosol] + Menaquinol 8 [cytosol] → H2O [cytosol] + 2 H+ [extracellular space] + Menaquinone 8 [cytosol] | several | - | RM25_RS00880 or cydB [RM25_RS00885] or (RM25_RS06665 and RM25_RS06160) | -
glycerol-3-phosphate dehydrogenase (menaquinone-8) | Glycerol-3-phosphate + Menaquinone 8 → Glycerone-phosphate + Menaquinol 8 | cytosol | 1.1.99.5 | glpA [RM25_RS04400] and glpB [RM25_RS04405] | -
L-Lactate dehydrogenase (menaquinone) | L-Lactate + Menaquinone 8 → Pyruvate + Menaquinol 8 | cytosol | 1.1.2.3 | RM25_RS04460 and RM25_RS05095 | -

Genes: RM25_RS00880, RM25_RS06660, RM25_RS06155, RM25_RS06150, RM25_RS06655, RM25_RS09690, RM25_RS09695, RM25_RS09685, RM25_RS10005, pntB, RM25_RS04460, RM25_RS05095, RM25_RS00590, glpA, glpB, narI, RM25_RS10135, RM25_RS10155, narH, cydB, RM25_RS06665, RM25_RS06160

Subsystem: Oxidative Phosphorylation